lista-GEM (LabFisUFV/lista-GEM): genome-scale metabolic model of an organism or community that the file does not name
File lista-GEM.mat in the GitHub repository LabFisUFV/lista-GEM.
Genome-scale metabolic model of Lipomyces starkeyi

The model has 2843 reactions, 2337 metabolites and 918 genes. Metabolites by compartment: cytoplasm 686, mitochondrion 322, endoplasmic reticulum membrane 244, extracellular 161, mitochondrial membrane 138, lipid particle 135, peroxisome 129, endoplasmic reticulum 121, cell envelope 108, vacuolar membrane 82, nucleus 75, Golgi 53, Golgi membrane 47, vacuole 36.
The model file names no subsystems; reactions are grouped by the subsystem or pathway that their identifiers have in BiGG, VMH, KEGG or MetaCyc, so a group may be only a fragment of its pathway.

Subsystems (reactions, genes):
- Transport: 958, 207
- Reactions with no subsystem: 807, 195
- Biosynthesis of secondary metabolites: 374, 233
- Biosynthesis of antibiotics: 268, 199
- Exchange and demand reactions: 156, 0
- Biosynthesis of amino acids: 138, 109
- Carbon metabolism: 93, 90
- Purine metabolism: 85, 50
- Fatty acid metabolism: 76, 19
- Sphingolipid metabolism: 75, 9
- Pyrimidine metabolism: 72, 25
- Biosynthesis of unsaturated fatty acids: 69, 12
- Gluconeogenesis: 64, 55
- Glycolysis: 64, 55
- Fatty acid degradation: 60, 18
- Fatty acid degradation (mitochondrial): 60, 12
- 2-Oxocarboxylic acid metabolism: 54, 32
- Peroxisome: 52, 18
- Cysteine and methionine metabolism: 49, 32
- Valine, leucine and isoleucine degradation: 43, 25
- Pyruvate metabolism: 39, 48
- Terpenoid backbone biosynthesis: 35, 16
- Fatty acid elongation: 35, 8
- Tyrosine metabolism: 33, 17
- Glycine, serine and threonine metabolism: 33, 35
- Aminoacyl-tRNA biosynthesis: 33, 32
- Phenylalanine, tyrosine and tryptophan biosynthesis: 32, 20
- Steroid biosynthesis: 32, 18
- Alanine, aspartate and glutamate metabolism: 29, 30
- Arginine and proline metabolism: 28, 20
- Glyoxylate and dicarboxylate metabolism: 27, 28
- Citrate cycle (TCA cycle): 25, 27
- Pantothenate and CoA biosynthesis: 24, 15
- Tryptophan metabolism: 24, 24
- Nicotinate and nicotinamide metabolism: 24, 19
- Valine, leucine and isoleucine biosynthesis: 22, 12
- Pentose phosphate pathway: 22, 22
- Arginine biosynthesis: 22, 16
- One carbon pool by folate: 21, 13
- Amino sugar and nucleotide sugar metabolism: 21, 25
- Histidine metabolism: 20, 15
- Glutathione metabolism: 20, 18
- Starch and sucrose metabolism: 19, 38
- Fructose and mannose metabolism: 19, 32
- Phenylalanine metabolism: 18, 14
- Lysine degradation: 18, 21
- Pentose and glucuronate interconversions: 18, 38
- Lysine biosynthesis: 16, 19
- Propanoate metabolism: 16, 30
- beta-Alanine metabolism: 16, 15
- Glycerolipid metabolism: 16, 32
- Porphyrin and chlorophyll metabolism: 14, 14
- Galactose metabolism: 14, 27
- Thiamine metabolism: 13, 7
- Riboflavin metabolism: 12, 9
- Folate biosynthesis: 12, 8
- Sulfur metabolism: 12, 21
- Butanoate metabolism: 10, 18
- Selenocompound metabolism: 10, 10
- Oxidative phosphorylation: 9, 15
- Vitamin B6 metabolism: 8, 4
- Transport between c and erm: 8, 0
- Transport between c and ce: 8, 0
- Alkane metabolism: 8, 7
- Glycerophospholipid metabolism: 7, 5
- MAPK signaling pathway - yeast: 6, 17
- Autophagy - yeast: 6, 3
- Ubiquinone and other terpenoid-quinone biosynthesis: 5, 4
- Glycosylphosphatidylinositol (GPI)-anchor biosynthesis: 5, 6
- Meiosis - yeast: 5, 13
- Synthesis and degradation of ketone bodies: 4, 5
- Fatty acid biosynthesis: 4, 6
- Biotin metabolism: 4, 4
- Longevity regulating pathway - multiple species: 4, 6
- Nitrogen metabolism: 4, 4
- Rhamnose catabolism: 4, 8
- C5-Branched dibasic acid metabolism: 3, 4
- Monobactam biosynthesis: 3, 4
- N-Glycan biosynthesis: 3, 3
- RNA degradation: 3, 2
- Inositol phosphate metabolism: 3, 5
- Sesquiterpenoid and triterpenoid biosynthesis: 3, 2
- Transport, extracellular: 3, 12
- Atrazine degradation: 2, 3
- Other types of O-glycan biosynthesis: 2, 11
- Various types of N-glycan biosynthesis: 2, 9
- Phosphonate and phosphinate metabolism: 2, 2
- Carbapenem biosynthesis: 2, 2
- Taurine and hypotaurine metabolism: 2, 3
- Phagosome: 2, 0
- Cell cycle - yeast: 1, 1
- Mannose type O-glycan biosynthesis: 1, 3
- Sulfur relay system: 1, 2
- Phosphatidylinositol signaling system: 1, 1
- Lactose catabolism: 1, 1
- Cellobiose catabolism: 1, 1
- Fatty acid degradation (peroxisome): 1, 1
- 1.14.19.1: 1, 0

Biomass reaction biomass pseudoreaction: 129.7 ATP + 129.7 H2O + lipid + 0.00099 riboflavin + 0.02 sulphate + 1e-06 heme a + protein + carbohydrate + RNA + DNA => 129.7 ADP + biomass + 129.7 H+ + 129.7 phosphate